One subsystem of Model Exported from COBRA Toolbox (emilpaulitz/PCM), a genome-scale metabolic model of an organism or community that the file does not name: 3 reactions and 3 genes.

- Adenosine 5-triphosphate + Homoserine + 0.216762 prot_G00597 → Adenosine 5-diphosphate + H+, proton + O-Phosphohomoserine in the chloroplast. H-Ser kinase (EC 2.7.1.39), encoded by ATJea_2G17300.
- H2O, water + O-Phosphohomoserine + 3.77722 prot_G00109 → Orthophosphate + L-Threonine in the chloroplast. O-phospho-L-homoserine phosphate-lyase (adding water;L-threonine-forming) (EC 4.2.3.1), encoded by ATJea_1G65200.
- H2O, water + O-Phosphohomoserine + 3.83048 prot_G01106 → Orthophosphate + L-Threonine in the chloroplast. O-phospho-L-homoserine phosphate-lyase (adding water;L-threonine-forming) (EC 4.2.3.1), encoded by ATJea_4G36740.

Genes: ATJea_2G17300, ATJea_1G65200, ATJea_4G36740

Subsystem: MetaCyc:L-threonine biosynthesis